Caprolactam degradation in Methylibium petroleiphilum (strain PM1)
Subsystem of Path2Models BMID000000140793, a genome-scale metabolic model of Methylibium petroleiphilum (strain PM1). It holds 4 reactions and 18 genes.
The model assigns no subsystems; reactions are grouped by the KEGG pathway of their KEGG reaction, so a group may be only a fragment of its pathway. Arrows are two-way because the pipeline did not curate directions.

1. (3S)-3-hydroxyacyl-CoA hydro-lyase (MNXR60329_i), EC 4.2.1.17
   H2O + 2,3-didehydroadipoyl-CoA <=> 3-hydroxyadipyl-CoA  (intracellular)
   Genes: Mpe_A0597

2. (S)-3-hydroxyacyl-CoA:NAD+ oxidoreductase (MNXR60328_i), EC 1.1.1.157, 1.1.1.35
   H(+) + NADH(2-) + 3-oxoadipyl-CoA(5-) <=> 3-hydroxyadipyl-CoA + NAD(+)  (intracellular)
   Genes: Mpe_A0880 or Mpe_A0900 or Mpe_B0547 or MetaCyc_GHBE_4446_MONOMER or MetaCyc_GHBE_423_MONOMER or MetaCyc_GHBE_889_MONOMER or MetaCyc_GHBE_909_MONOMER or MetaCyc_GHBE_1797_MONOMER or MetaCyc_GHBE_2521_MONOMER

3. R06622 (MNXR16761_i), EC 1.14.13.22
   H2O + NADP(+) + 2-hydroxyhexano-6-lactone <=> H(+) + 2-hydroxycyclohexan-1-one + dioxygen + NADPH  (intracellular)
   Genes: Mpe_A2915 or Mpe_B0579 or Mpe_B0607

4. Cyclohexanone,NADPH:oxygen oxidoreductase (6-hydroxylating 1,2-lactonizing) (MNXR7505_i), EC 1.14.13.16, 1.14.13.22
   H2O + hexano-6-lactone + NADP(+) <=> H(+) + dioxygen + NADPH + cyclohexanone  (intracellular)
   Genes: Mpe_A2915 or Mpe_B0579 or Mpe_B0607 or MetaCyc_GHBE_904_MONOMER or MetaCyc_GHBE_1047_MONOMER or MetaCyc_GHBE_4478_MONOMER or MetaCyc_GHBE_4506_MONOMER or MetaCyc_GHBE_2950_MONOMER